One subsystem of filtered-Reactions.tbl (DriesClose/Validation-PaRMMoSaHN), a genome-scale metabolic model of an organism or community that the file does not name: 19 reactions and 20 genes.

1. L-Tyrosine:tRNA(Tyr) ligase (AMP-forming), EC 6.1.1.1
   ATP + L-Tyrosine + tRNA(Tyr) <=> H+ + AMP + PPi + L-Tyrosyl-tRNA(Tyr)  (cytosol)
   Genes: KMAKEL_00195

2. L-Alanine:tRNA(Ala) ligase (AMP-forming), EC 6.1.1.7
   ATP + L-Alanine + tRNA(Ala) <=> H+ + AMP + PPi + L-Alanyl-tRNA  (cytosol)
   Genes: KMAKEL_00190

3. L-Arginine:tRNA(Arg) ligase (AMP-forming), EC 6.1.1.19
   ATP + L-Arginine + tRNA(Arg) <=> H+ + AMP + PPi + L-Arginyl-tRNA  (cytosol)
   Genes: KMAKEL_17365

4. L-Asparagine:tRNA(Asn) ligase (AMP-forming), EC 6.1.1.22
   ATP + L-Asparagine + tRNA(Asn) <=> H+ + AMP + PPi + Asn-tRNA(Asn)  (cytosol)
   Genes: KMAKEL_01115

5. L-Cysteine:tRNA(Cys) ligase (AMP-forming), EC 6.1.1.16
   ATP + L-Cysteine + tRNA(Cys) <=> H+ + AMP + PPi + L-Cysteinyl-tRNA(Cys)  (cytosol)
   Genes: KMAKEL_02155

6. L-Glutamine:tRNA(Gln) ligase (AMP-forming), EC 6.1.1.18
   ATP + L-Glutamine + tRNA(Gln) <=> H+ + AMP + PPi + Gln-tRNA(Gln)  (cytosol)
   Genes: KMAKEL_02130

7. Glycine:tRNA(Gly) ligase (AMP-forming), EC 6.1.1.14
   ATP + Glycine + tRNA(Gly) => H+ + AMP + PPi + Glycyl-tRNA(Gly)  (cytosol)
   Genes: KMAKEL_01455

8. L-Isoleucine:tRNA(Ile) ligase (AMP-forming), EC 6.1.1.5
   ATP + L-Isoleucine + tRNA(Ile) => H+ + AMP + PPi + L-Isoleucyl-tRNA(Ile)  (cytosol)
   Genes: KMAKEL_07485 or KMAKEL_14465

9. L-Leucine:tRNA(Leu) ligase (AMP-forming), EC 6.1.1.4
   ATP + L-Leucine + tRNA(Leu) <=> H+ + AMP + PPi + L-Leucyl-tRNA  (cytosol)
   Genes: KMAKEL_00275

10. L-Methionine:tRNAMet ligase (AMP-forming), EC 6.1.1.10
   ATP + L-Methionine + tRNA(Met) <=> H+ + AMP + PPi + L-Methionyl-tRNA  (cytosol)
   Genes: KMAKEL_08900

11. L-Phenylalanine:tRNA(Ala) ligase (AMP-forming), EC 6.1.1.20
   ATP + L-Phenylalanine + tRNA(Phe) <=> H+ + AMP + PPi + L-Phenylalanyl-tRNA(Phe)  (cytosol)
   Genes: KMAKEL_16205 and KMAKEL_16210

12. L-Proline:tRNA(Pro) ligase (AMP-forming), EC 6.1.1.15
   ATP + L-Proline + tRNA(Pro) <=> 2 H+ + AMP + PPi + L-Prolyl-tRNA(Pro)  (cytosol)
   Genes: KMAKEL_03480

13. L-Serine:tRNA(Ser) ligase (AMP-forming), EC 6.1.1.11
   ATP + L-Serine + tRNA(Ser) <=> 2 H+ + AMP + PPi + L-Seryl-tRNA(Ser)  (cytosol)
   Genes: KMAKEL_08095

14. L-Threonine:tRNA(Thr) ligase (AMP-forming), EC 6.1.1.3
   ATP + L-Threonine + tRNA(Thr) <=> 2 H+ + AMP + PPi + L-Threonyl-tRNA(Thr)  (cytosol)
   Genes: KMAKEL_12550

15. L-Tryptophan -tRNA(Trp) ligase (AMP-forming), EC 6.1.1.2
   ATP + L-Tryptophan + tRNA(Trp) => H+ + AMP + PPi + L-Tryptophanyl-tRNA(Trp)  (cytosol)
   Genes: KMAKEL_15865

16. L-Valine:tRNAVal ligase (AMP-forming), EC 6.1.1.9
   ATP + L-Valine + tRNA(Val) <=> H+ + AMP + PPi + L-Valyl-tRNA(Val)  (cytosol)
   Genes: KMAKEL_07485 or KMAKEL_14465

17. L-Aspartate:tRNA(Asp) ligase (AMP-forming), EC 6.1.1.23
   ATP + L-Aspartate + tRNA(Asp) <=> H+ + AMP + PPi + L-Aspartyl-tRNA(Asp)  (cytosol)
   Genes: KMAKEL_01115 or KMAKEL_17310

18. L-Glutamate:tRNA(Glu) ligase (AMP-forming), EC 6.1.1.17
   ATP + L-Glutamate + tRNA-Glu => H+ + AMP + PPi + L-Glutamyl-tRNA-Glu  (cytosol)
   Genes: KMAKEL_15505

19. Lysyl-tRNA synthetase, EC 6.1.1.6
   ATP + L-Lysine + tRNA(Lys) <=> H+ + AMP + PPi + L-Lysine-tRNA (Lys)  (cytosol)
   Genes: KMAKEL_07540

Subsystem: tRNA charging